Path2Models BMID000000141646: Tyrosine metabolism
Organism: Petrotoga mobilis (strain DSM 10674 / SJ95)
5 reactions and 4 genes.
The model assigns no subsystems; reactions are grouped by the KEGG pathway of their KEGG reaction, so a group may be only a fragment of its pathway. Arrows are two-way because the pipeline did not curate directions.

- 2-oxoglutarate + L-tyrosine zwitterion <-> 3-(4-hydroxyphenyl)pyruvate + L-glutamate in the intracellular. L-tyrosine:2-oxoglutarate aminotransferase (EC 2.6.1.1, 2.6.1.5, 2.6.1.57, 2.6.1.9), encoded by Pmob_0313 or Pmob_1817 or Pmob_1023.
- H(+) + H2O + dioxygen + L-tyrosine zwitterion <-> H(+) + NH4(+) + 3-(4-hydroxyphenyl)pyruvate + hydrogen peroxide in the intracellular. L-Tyrosine:oxygen oxidoreductase (deaminating) (EC 1.4.3.2), encoded by Pmob_0313 or Pmob_1023 or Pmob_1817.
- pyruvate + L-tyrosine zwitterion <-> 3-(4-hydroxyphenyl)pyruvate + L-alanine zwitterion in the intracellular. L-tyrosine:pyruvate aminotransferase (EC 2.6.1.58), encoded by Pmob_0313 or Pmob_1023 or Pmob_1817.
- H(+) + NADH(2-) + (4-hydroxyphenyl)acetaldehyde <-> 2-(4-hydroxyphenyl)ethanol + NAD(+) in the intracellular. 4-Hydroxyphenylethanol:NAD+ oxidoreductase (EC 1.1.1.1, 1.1.1.90), encoded by MetaCyc_GH51_1589_MONOMER.
- 3,4-dihydroxyphenylethyleneglycol + NAD(+) <-> H(+) + NADH(2-) + 3,4-dihydroxymandelaldehyde in the intracellular. 3,4-dihydroxyphenylethyleneglycol:NAD+ oxidoreductase (EC 1.1.1.1), encoded by MetaCyc_GH51_1589_MONOMER.

Genes: Pmob_0313, Pmob_1817, Pmob_1023, MetaCyc_GH51_1589_MONOMER